Alternate Carbon Metabolism in Enterococcus faecium 504
Subsystem of Enterococcus faecium 504 (maitevs/proyecto_redes), a genome-scale metabolic model of Enterococcus faecium 504. It holds 54 reactions and 113 genes.
The model file names no subsystems; reactions are grouped by the subsystem or pathway that their identifiers have in BiGG, VMH, KEGG or MetaCyc, so a group may be only a fragment of its pathway.

1. Adenosine hydrolase (ADNUC), EC 3.2.2.1, 3.2.2.7, 3.2.2.8
   Adenosine + H2O => Adenine + D-ribose  (cytosol)
   Genes: WP_002300464.1

2. Ribokinase (RBK), EC 2.7.1.15
   ATP-energy + D-ribose => ADP + H+ + Alpha-D-ribose 5-phosphate  (cytosol)
   Genes: HMPREF1347_RS07500 or WP_002376173.1

3. Phosphopentomutase (PPM), EC 5.4.2, 5.4.2.2, 5.4.2.7
   Alpha-D-ribose 1-phosphate <=> Alpha-D-ribose 5-phosphate  (cytosol)
   Genes: (deoB [WP_002289199.1] or HMPREF1347_RS10635) or (HMPREF1347_RS08565 or HMPREF1347_RS07725 or pgmB [WP_002288121.1] or HMPREF1347_RS09410 or WP_002291307.1 or HMPREF1347_RS13005 or HMPREF1347_RS14925 or WP_002307916.1)

4. L-arabinose isomerase (ARAI), EC 5.3.1.4, 5.3.1.5
   L-arabinose <=> L-Ribulose  (cytosol)
   Genes: (HMPREF1347_RS05150 or araA [WP_002287282.1]) or (HMPREF1347_RS05225 or HMPREF1347_RS08280 or WP_002287262.1)

5. L-ribulokinase (L-ribulose) (RBK_L1), EC 2.7.1.16
   ATP-energy + L-Ribulose => ADP + H+ + L-Ribulose 5-phosphate  (cytosol)
   Genes: HMPREF1347_RS05140

6. L-ribulose-phosphate 4-epimerase (RBP4E), EC 5.1.3.4
   L-Ribulose 5-phosphate <=> D-xylulose 5-phosphate(2-)  (cytosol)
   Genes: E6A31_RS10670 [WP_002287284.1] or HMPREF1347_RS08695 or HMPREF1347_RS05145 or HMPREF1347_RS07330 or WP_010723864.1

7. B-galactosidase (LACZ), EC 3.2.1.108, 3.2.1.23
   H2O + Lactose => D-Galactose + D-glucose  (cytosol)
   Genes: HMPREF1347_RS09285 or WP_002327845.1 or HMPREF1347_RS09280 or WP_002327845.1

8. Xylose isomerase (XYLI2), EC 5.3.1.5
   D-glucose <=> D-Fructose  (cytosol)
   Genes: HMPREF1347_RS10925 or E6A31_RS08105 [WP_002288574.1]

9. Hexokinase (D-Fructose:ATP) (HEX7), EC 2.7.1.1, 2.7.1.4
   ATP-energy + D-Fructose => ADP + D-Fructose 6-phosphate + H+  (cytosol)

10. Mannose-6-Phosphate Isomerase (MAN6PI), EC 5.3.1.8
   D-Mannose 6-phosphate <=> D-Fructose 6-phosphate  (cytosol)
   Genes: HMPREF1347_RS05225 or HMPREF1347_RS08280 or WP_002287262.1

11. Mannitol-1-phosphate 5-dehydrogenase (M1PD), EC 1.1.1.17
   D-Mannitol 1-phosphate + NAD+ <=> D-Fructose 6-phosphate + H+ + NADH  (cytosol)
   Genes: (WP_002318658.1 or HMPREF1347_RS05265) or (WP_002318658.1 or HMPREF1347_RS05265)

12. Sorbitol-6-phosphate dehydrogenase (SBTPD), EC 1.1.1.140
   NAD+ + D-Sorbitol 6-phosphate <=> D-Fructose 6-phosphate + H+ + NADH  (cytosol)
   Genes: (WP_002299273.1 or HMPREF1347_RS09610) or (WP_002299273.1 or HMPREF1347_RS09610)

13. Xylose isomerase (XYLI1), EC 5.3.1.5
   Aldehydo-D-xylose <=> D-xylulose  (cytosol)
   Genes: HMPREF1347_RS10925 or E6A31_RS08105 [WP_002288574.1]

14. Sucrose hydrolyzing enzyme (SUCR), EC 2.4.1.10, 2.4.1.4, 2.4.1.9
   H2O + Sucrose => D-Fructose + D-glucose  (cytosol)
   Genes: WP_002302020.1 or (WP_002376136.1 or HMPREF1347_RS07305)

15. Alcohol dehydrogenase (glycerol) (ALCD19), EC 1.1.1.21, 1.1.1.72
   D-Glyceraldehyde + H+ + NADH <=> Glycerol + NAD+  (cytosol)
   Genes: HMPREF1347_RS12175 or WP_002299903.1 or E6A31_RS02965 [WP_002287048.1] or WP_002317076.1

16. Glycerol dehydrogenase (GLYCDx), EC 1.1.1.6
   Glycerol + NAD+ => Glycerone + H+ + NADH  (cytosol)
   Genes: (E6A31_RS10395 [WP_002303623.1] or HMPREF1347_RS12935) or (HMPREF1347_RS12935 or E6A31_RS10395 [WP_002303623.1])

17. Dihydroxyacetone phosphotransferase (DHAPT), EC 2.7.1.121
   Glycerone + Phosphoenolpyruvate => Dihydroxyacetone phosphate + Pyruvate  (cytosol)
   Genes: HMPREF1347_RS09485 or HMPREF1347_RS09485 or HMPREF1347_RS09475 or HMPREF1347_RS09480

18. Alkaline Phosphatase (ALKP), EC 3.1.3, 3.1.3.1, 3.1.3.2
   Dihydroxyacetone phosphate + H2O => Glycerone + phosphate  (cytosol)
   Genes: WP_002376782.1 or WP_002323772.1

19. Rhamnulose-1-phosphate aldolase (RMPA), EC 4.1.2.19
   L-Rhamnulose 1-phosphate <=> Dihydroxyacetone phosphate + (S)-lactaldehyde  (cytosol)
   Genes: HMPREF1347_RS15945

20. Tagatose-bisphosphate aldolase (TGBPA), EC 4.1.2.40
   D-Tagatose 1,6-biphosphate <=> Dihydroxyacetone phosphate + Glyceraldehyde 3-phosphate  (cytosol)
   Genes: HMPREF1347_RS13705

21. Glycerol Kinase (GLYK), EC 2.7.1.30
   ATP-energy + Glycerol => ADP + Glycerol 3-phosphate + H+  (cytosol)
   Genes: HMPREF1347_RS07225 or WP_002294668.1

22. Glycerol-3-phosphate dehydrogenase (NADP) (G3PD2), EC 1.1.1.94
   Glycerol 3-phosphate + NADP+ => Dihydroxyacetone phosphate + H+ + NADPH  (cytosol)
   Genes: (HMPREF1347_RS04820 or HMPREF1347_RS13980) or (HMPREF1347_RS13980 or HMPREF1347_RS04820)

23. Phosphomannomutase (PMANM), EC 5.4.2.8
   D-Mannose 1-phosphate <=> D-Mannose 6-phosphate  (cytosol)
   Genes: HMPREF1347_RS15665

24. UDPglucose 4-Epimerase (UDPG4E), EC 5.1.3.2
   UDPglucose <=> UDP-D-galactose(2-)  (cytosol)
   Genes: WP_002314709.1 or WP_002376884.1 or HMPREF1347_RS12880 or WP_002377402.1 or HMPREF1347_RS13775 or HMPREF1347_RS16095

25. UDPglucose-Hexose-1-Phosphate Uridylyltransferase (UGLT), EC 2.7.7.12
   D-galactopyranose 1-phosphate + UDPglucose <=> D-Glucose 1-phosphate + UDP-D-galactose(2-)  (cytosol)

26. Phosphoglucomutase (PGMT), EC 5.4.2.2, 5.4.2.5, 5.4.2.8
   D-Glucose 1-phosphate <=> D-Glucose 6-phosphate  (cytosol)
   Genes: (WP_002377714.1 or HMPREF1347_RS13885 or WP_025478330.1) or (HMPREF1347_RS07725 or pgmB [WP_002288121.1] or HMPREF1347_RS09410 or HMPREF1347_RS08565 or HMPREF1347_RS14925 or WP_002307916.1 or HMPREF1347_RS13005 or WP_002291307.1)

27. Arbutin 6-phosphate glucohydrolase (AB6PGH), EC 3.2.1.86
   Arbutin 6-phosphate + H2O => D-Glucose 6-phosphate + Hydroquinone  (cytosol)
   Genes: WP_025478178.1 or WP_025478373.1 or WP_002376212.1 or WP_002330061.1 or HMPREF1347_RS12955 or HMPREF1347_RS13895

28. L-ascorbate 6-phosphate lactonase (ASCBPL), EC 3.1.1, 3.1.1.-
   L-ascorbate-6-phosphate + H2O => 3-keto-L-gulonate-6-phosphate + H+  (cytosol)
   Genes: HMPREF1347_RS07360

29. 6-phospho-beta-glucosidase (BGLA1)
   6-Phospho-beta-D-glucosyl-(1,4)-D-glucose + H2O => D-Glucose 6-phosphate + D-glucose  (cytosol)
   Genes: (WP_002376212.1 or WP_025478373.1 or WP_025478178.1 or HMPREF1347_RS13895 or WP_002330061.1 or HMPREF1347_RS12955) or (HMPREF1347_RS12955 or WP_002330061.1 or HMPREF1347_RS13895 or WP_025478178.1 or WP_025478373.1 or WP_002376212.1)

30. Galactarate dehydratase (GALCTD), EC 4.2.1.42
   D-Galactarate => 5-Dehydro-4-deoxy-D-glucarate + H2O  (cytosol)
   Genes: HMPREF1347_RS12850 or HMPREF1347_RS12790 or WP_002377111.1 or WP_002295422.1

31. Mannonate oxidoreductase (MANAO), EC 1.1.1.57
   D-Mannonate + NAD+ <=> D-Fructuronate + H+ + NADH  (cytosol)
   Genes: HMPREF1347_RS09940

32. D-mannonate hydrolyase (MNNH), EC 4.2.1.8
   D-Mannonate => 2-Dehydro-3-deoxy-D-gluconate + H2O  (cytosol)
   Genes: HMPREF1347_RS09945 or WP_002327896.1

33. 2-dehydro-3-deoxygluconokinase (DDGLK), EC 2.7.1.178, 2.7.1.45
   2-Dehydro-3-deoxy-D-gluconate + ATP-energy => 2-Dehydro-3-deoxy-D-gluconate 6-phosphate + ADP + H+  (cytosol)
   Genes: HMPREF1347_RS15175

34. 2-Oxobutanoate formate lyase (OBTFL), EC 2.3.1, 2.3.1.54
   2-Oxobutanoate + CoA => Formate + Propionyl-CoA  (cytosol)
   Genes: HMPREF1347_RS05045

35. Phosphate acetyltransferase (PTA2), EC 2.3.1.222, 2.3.1.8
   phosphate + Propionyl-CoA => CoA + Propanoyl phosphate  (cytosol)
   Genes: HMPREF1347_RS07545 or WP_002291445.1

36. Propionate kinase (PPAKr), EC 2.7.2.15
   ADP + Propanoyl phosphate <=> ATP-energy + Propionate  (cytosol)
   Genes: HMPREF1347_RS05930 or E6A31_RS11830 [WP_002286171.1]

37. Hexokinase (D-Mannose:ATP) (HEX4), EC 2.7.1.1, 2.7.1.7
   ATP-energy + D-Mannose => ADP + H+ + D-Mannose 6-phosphate  (cytosol)

38. Fructose-1-phosphate kinase (FRUK), EC 2.7.1.56
   ATP-energy + D-Fructose 1-phosphate => ADP + D-Fructose 1,6-bisphosphate + H+  (cytosol)
   Genes: ((HMPREF1347_RS13335 or WP_025478323.1 or HMPREF1347_RS13720 or WP_002297537.1 or HMPREF1347_RS15090) and (HMPREF1347_RS13720 or WP_025478371.1 or HMPREF1347_RS15090)) or (WP_002318351.1 or HMPREF1347_RS15760)

39. Phosphofructokinase (PFK_2), EC 2.7.1.11, 2.7.1.144, 2.7.1.56
   ATP-energy + D-Tagatose 6-phosphate => ADP + H+ + D-Tagatose 1,6-biphosphate  (cytosol)
   Genes: ((WP_025478371.1 or HMPREF1347_RS15090 or HMPREF1347_RS13720) and (WP_025478323.1 or HMPREF1347_RS13720 or HMPREF1347_RS13335 or WP_002297537.1 or HMPREF1347_RS15090)) or (HMPREF1347_RS08225 or pfkA [WP_002304759.1]) or (HMPREF1347_RS07445 or HMPREF1347_RS12205 or HMPREF1347_RS07775 or E6A31_RS02690 [WP_002293834.1]) or WP_025478358.1 or (HMPREF1347_RS15760 or WP_002318351.1)

40. Gluconokinase (GNK), EC 2.7.1.12
   ATP-energy + D-gluconate => 6-Phospho-D-gluconate + ADP + H+  (cytosol)
   Genes: HMPREF1347_RS08550 or HMPREF1347_RS08550

41. N-Acetyl-D-Mannosamine Kinase (AMANK), EC 2.7.1.60
   N-acetyl-D-mannosamine + ATP-energy => N-acetyl-D-mannosamine 6-phosphate(2-) + ADP + H+  (cytosol)
   Genes: HMPREF1347_RS14120 or HMPREF1347_RS09585 or WP_002377456.1

42. N-acetylmannosamine 6-phosphate epimerase (AMANAPEr), EC 5.1.3.9
   N-acetyl-D-mannosamine 6-phosphate(2-) <=> N-acetyl-D-glucosamine 6-phosphate(2-)  (cytosol)
   Genes: HMPREF1347_RS09880

43. N-Acetylglucosamine-6-Phosphate Deacetylase (AGDC), EC 3.5.1.25
   N-acetyl-D-glucosamine 6-phosphate(2-) + H2O => Acetate + D-Glucosamine 6-phosphate  (cytosol)
   Genes: HMPREF1347_RS04010 or WP_002339388.1

44. Glucosamine-6-Phosphate Deaminase (G6PDA), EC 3.5.99.6
   D-Glucosamine 6-phosphate + H2O => D-Fructose 6-phosphate + Ammonium  (cytosol)
   Genes: HMPREF1347_RS06240 or nagB [WP_002287787.1]

45. Deoxyribokinase (DRBK), EC 2.7.1.15
   ATP-energy + 2-deoxy-D-ribose => 2-deoxy-D-ribose 5-phosphate(2-) + ADP + H+  (cytosol)
   Genes: HMPREF1347_RS07500 or WP_002376173.1

46. Phosphoglycolate Phosphatase (PGLYCP), EC 3.1.3.18
   2-phosphonatoglycolate(3-) + H2O => Glycolate + phosphate  (cytosol)
   Genes: WP_002319125.1

47. Trehalose-6-phosphate hydrolase (TRE6PH), EC 3.2.1.122, 3.2.1.93
   H2O + Alpha,alpha-Trehalose 6-phosphate => D-Glucose 6-phosphate + D-glucose  (cytosol)
   Genes: HMPREF1347_RS07475

48. Maltodextrin glucosidase (maltoheptaose) (MLTG5), EC 3.2.1.20
   H2O + Maltoheptaose => D-glucose + Maltohexaose  (cytosol)
   Genes: WP_002302020.1

49. Maltodextrin glucosidase (maltohexaose) (MLTG4), EC 3.2.1.20
   H2O + Maltohexaose => D-glucose + Maltopentaose  (cytosol)
   Genes: WP_002302020.1

50. Maltodextrin glucosidase (maltopentaose) (MLTG3), EC 3.2.1.20, 3.2.1.74
   H2O + Maltopentaose => D-glucose + Maltotetraose  (cytosol)
   Genes: WP_002302020.1

51. Maltodextrin glucosidase (maltotetraose) (MLTG2)
   H2O + Maltotetraose => D-glucose + Maltotriose  (cytosol)
   Genes: WP_002302020.1

52. Maltodextrin Glucosidase (Maltotriose) (MLTG1), EC 3.2.1.20
   H2O + Maltotriose => D-glucose + Maltose  (cytosol)
   Genes: WP_002302020.1

53. Maltose O-acetyltransferase (MALTATr), EC 2.3.1.79
   Acetyl-CoA + Maltose <=> Acetyl-maltose + CoA  (cytosol)
   Genes: HMPREF1347_RS11970 or WP_002376981.1

54. Gamma-glutamyl-gamma aminobutyric acid dehydrogenase (GGGABADr), EC 1.2.1.-
   Gamma-glutamyl-gamma-butyraldehyde + H2O + NADP+ <=> Gamma-glutamyl-gamma aminobutyric acid + 2 H+ + NADPH  (cytosol)
   Genes: E6A31_RS02070 [WP_002286873.1] or HMPREF1347_RS15485

Genes: WP_002376782.1, WP_002323772.1, WP_002302020.1, HMPREF1347_RS09880, HMPREF1347_RS09485, HMPREF1347_RS09475, HMPREF1347_RS09480, HMPREF1347_RS13335, WP_025478323.1, HMPREF1347_RS13720, WP_002297537.1, HMPREF1347_RS15090, WP_025478371.1, WP_002318351.1, HMPREF1347_RS15760, HMPREF1347_RS08225, pfkA, HMPREF1347_RS07445, HMPREF1347_RS12205, HMPREF1347_RS07775, E6A31_RS02690, WP_025478358.1, WP_002300464.1, HMPREF1347_RS05150, araA, HMPREF1347_RS05225, HMPREF1347_RS08280, WP_002287262.1, HMPREF1347_RS09285, WP_002327845.1, HMPREF1347_RS09280, HMPREF1347_RS05140, E6A31_RS10670, HMPREF1347_RS08695, HMPREF1347_RS05145, HMPREF1347_RS07330, WP_010723864.1, HMPREF1347_RS10925, E6A31_RS08105, WP_002376136.1, HMPREF1347_RS07305, HMPREF1347_RS12175, WP_002299903.1, E6A31_RS02965, WP_002317076.1, HMPREF1347_RS04820, HMPREF1347_RS13980, WP_002377714.1, HMPREF1347_RS13885, WP_025478330.1, HMPREF1347_RS07725, pgmB, HMPREF1347_RS09410, HMPREF1347_RS08565, HMPREF1347_RS14925, WP_002307916.1, HMPREF1347_RS13005, WP_002291307.1, HMPREF1347_RS15665, HMPREF1347_RS05930, E6A31_RS11830, deoB, HMPREF1347_RS10635, HMPREF1347_RS07545, WP_002291445.1, WP_002314709.1, WP_002376884.1, HMPREF1347_RS12880, WP_002377402.1, HMPREF1347_RS13775, HMPREF1347_RS16095, HMPREF1347_RS08550, HMPREF1347_RS07500, WP_002376173.1, WP_025478178.1, WP_025478373.1, WP_002376212.1, WP_002330061.1, HMPREF1347_RS12955, HMPREF1347_RS13895, HMPREF1347_RS04010, WP_002339388.1, HMPREF1347_RS14120, HMPREF1347_RS09585, WP_002377456.1, HMPREF1347_RS07360, HMPREF1347_RS06240, nagB, HMPREF1347_RS12850, HMPREF1347_RS12790, WP_002377111.1, WP_002295422.1, E6A31_RS10395, HMPREF1347_RS12935, HMPREF1347_RS07225, WP_002294668.1, WP_002318658.1, HMPREF1347_RS05265, HMPREF1347_RS11970, WP_002376981.1, HMPREF1347_RS09940, HMPREF1347_RS09945, WP_002327896.1, HMPREF1347_RS05045, WP_002319125.1, HMPREF1347_RS15945, WP_002299273.1, HMPREF1347_RS09610, HMPREF1347_RS07475, E6A31_RS02070, HMPREF1347_RS15485, HMPREF1347_RS13705, HMPREF1347_RS15175